One subsystem of Path2Models BMID000000142792, a genome-scale metabolic model of Chlamydia trachomatis L1/224: 1 reaction and 1 gene.
The model assigns no subsystems; reactions are grouped by the KEGG pathway of their KEGG reaction, so a group may be only a fragment of its pathway. Arrows are two-way because the pipeline did not curate directions.

1. L-arginine carboxy-lyase (agmatine-forming), EC 4.1.1.19
   H(+) + L-argininium(1+) <=> CO(2) + agmatinium(2+)  (intracellular)
   Genes: MetaCyc_GJU4_394_MONOMER

Subsystem: Arginine and proline metabolism